# Biosynthesis of cofactors - Brevipalpus obovatus
KEGG pathway bobo01240
Organism: Brevipalpus obovatus (Eukaryotes > Animals > other Arthropods > Chelicerates)
The steps and any description are KEGG's general ones. This genome's genes are matched to them by orthology.
Only part of this genome's gene assignments is listed here.
Class: Pathway map

Reactions
Deamino-NAD+ => NAD+. ATP + Deamino-NAD+ + L-Glutamine + H2O <=> AMP + Diphosphate + NAD+ + L-Glutamate (R00257, EC 6.3.5.1). Catalysed by NAD+ synthase (glutamine-hydrolysing): Nadsyn (141858204).
Enzyme N6-(dihydrolipoyl)lysine <=> Enzyme N6-(lipoyl)lysine. Enzyme N6-(dihydrolipoyl)lysine + NAD+ <=> Enzyme N6-(lipoyl)lysine + NADH + H+ (R07618, EC 1.8.1.4). Catalysed by dihydrolipoyl dehydrogenase: 141849759.
L-Methionine => S-Adenosyl-L-methionine. Orthophosphate + Diphosphate + S-Adenosyl-L-methionine <=> ATP + L-Methionine + H2O (R00177, EC 2.5.1.6). Catalysed by S-adenosylmethionine synthetase: Sam-S (141854658).
